Shewanella_baltica_S30_bc25__testmultiplegenomes_RAST_fbamodel_SEED_model (TheMEMOLab/SalmonMicrobialGenomeAtlas_SMGA): Fatty acid biosynthesis
Organism: Shewanella baltica
34 reactions and 23 genes.
The model file names no subsystems; reactions are grouped by the subsystem or pathway that their identifiers have in BiGG, VMH, KEGG or MetaCyc, so a group may be only a fragment of its pathway.

- (R)-3-Hydroxyoctanoyl-[acyl-carrier protein] <=> H2O + (2E)-Octenoyl-[acp] in the cytosol_0. (3R)-3-Hydroxybutanoyl-[acyl-carrier-protein] hydro-lyase (EC 2.3.1.85, 2.3.1.86, 4.2.1.58), encoded by Shewanella_baltica_S30_bc25__testmultiplegenomes.RAST.CDS.3061 or Shewanella_baltica_S30_bc25__testmultiplegenomes.RAST.CDS.1802.
- NADH + H+ + (2E)-Octenoyl-[acp] => NAD + Octanoyl-ACP in the cytosol_0. Octanoyl acyl carrier protein malonyl CoA C acyltransferasedecarboxylating oxoacyl and enoyl reducing (EC 1.3.1.9, 2.3.1.86), encoded by Shewanella_baltica_S30_bc25__testmultiplegenomes.RAST.CDS.2905.
- (R)-3-Hydroxybutanoyl-[acyl-carrier protein] <=> H2O + But-2-enoyl-[acyl-carrier protein] in the cytosol_0. (3R)-3-Hydroxybutanoyl-[acyl-carrier-protein] hydro-lyase (EC 4.2.1.58), encoded by Shewanella_baltica_S30_bc25__testmultiplegenomes.RAST.CDS.3061 or Shewanella_baltica_S30_bc25__testmultiplegenomes.RAST.CDS.1802.
- NADH + 2 H+ + But-2-enoyl-[acyl-carrier protein] => NAD + Butyryl-ACP in the cytosol_0. Butyryl acyl carrier protein malonyl CoA C acyltransferasedecarboxylating oxoacyl and enoyl reducing (EC 1.3.1.9, 2.3.1.86), encoded by Shewanella_baltica_S30_bc25__testmultiplegenomes.RAST.CDS.2905.
- Butyryl-ACP + Malonyl-acyl-carrierprotein- => CO2 + 3-Oxohexanoyl-[acp] + ACP in the cytosol_0. butyryl acyl carrier protein malonyl acyl carrier protein C acyltransferase decarboxylating (EC 2.3.1.179, 2.3.1.180, 2.3.1.41), encoded by Shewanella_baltica_S30_bc25__testmultiplegenomes.RAST.CDS.1698 or Shewanella_baltica_S30_bc25__testmultiplegenomes.RAST.CDS.1607 or Shewanella_baltica_S30_bc25__testmultiplegenomes.RAST.CDS.4254 or Shewanella_baltica_S30_bc25__testmultiplegenomes.RAST.CDS.2779 or Shewanella_baltica_S30_bc25__testmultiplegenomes.RAST.CDS.4251 or Shewanella_baltica_S30_bc25__testmultiplegenomes.RAST.CDS.4237.
- NADP + D-3-Hydroxyhexanoyl-[acp] <=> NADPH + 3-Oxohexanoyl-[acp] in the cytosol_0. (3R)-3-Hydroxyhexanoyl-[acyl-carrier-protein]:NADP+ oxidoreductase (EC 1.1.1.100, 2.3.1.85, 2.3.1.86), encoded by Shewanella_baltica_S30_bc25__testmultiplegenomes.RAST.CDS.4253 or Shewanella_baltica_S30_bc25__testmultiplegenomes.RAST.CDS.2781.
- CoA + H+ + hexadecanoyl-acp <=> Palmitoyl-CoA + ACP in the cytosol_0. Acyl carrier protein acetyltransferase, encoded by Shewanella_baltica_S30_bc25__testmultiplegenomes.RAST.CDS.2782.
- H+ + Malonyl-CoA + ACP <=> CoA + Malonyl-acyl-carrierprotein- in the cytosol_0. Malonyl CoA acyl carrier protein S malonyltransferase (EC 2.3.1.39, 2.3.1.85, 2.3.1.86), encoded by (Shewanella_baltica_S30_bc25__testmultiplegenomes.RAST.CDS.4240 or Shewanella_baltica_S30_bc25__testmultiplegenomes.RAST.CDS.4239 or Shewanella_baltica_S30_bc25__testmultiplegenomes.RAST.CDS.2780) or Shewanella_baltica_S30_bc25__testmultiplegenomes.RAST.CDS.2782.
- H+ + Hexanoyl-ACP + Malonyl-acyl-carrierprotein- => CO2 + 3-oxooctanoyl-acp + ACP in the cytosol_0. hexanoyl acyl carrier protein malonyl acyl carrier protein C acyltransferase decarboxylating (EC 2.3.1.179, 2.3.1.180, 2.3.1.41), encoded by Shewanella_baltica_S30_bc25__testmultiplegenomes.RAST.CDS.1698 or Shewanella_baltica_S30_bc25__testmultiplegenomes.RAST.CDS.1607 or Shewanella_baltica_S30_bc25__testmultiplegenomes.RAST.CDS.4254 or Shewanella_baltica_S30_bc25__testmultiplegenomes.RAST.CDS.2779 or Shewanella_baltica_S30_bc25__testmultiplegenomes.RAST.CDS.4251 or Shewanella_baltica_S30_bc25__testmultiplegenomes.RAST.CDS.4237.
- NADP + (R)-3-Hydroxyoctanoyl-[acyl-carrier protein] <=> NADPH + H+ + 3-oxooctanoyl-acp in the cytosol_0. (3R)-3-Hydroxyoctanoyl-[acyl-carrier-protein]:NADP+ oxidoreductase (EC 1.1.1.100, 2.3.1.85, 2.3.1.86), encoded by Shewanella_baltica_S30_bc25__testmultiplegenomes.RAST.CDS.4253 or Shewanella_baltica_S30_bc25__testmultiplegenomes.RAST.CDS.2781.
- Acetyl-CoA + ACP <=> CoA + Acetyl-ACP in the cytosol_0. acetyl-CoA:[acyl-carrier-protein] S-acetyltransferase (EC 2.3.1.179, 2.3.1.180, 2.3.1.38), encoded by Shewanella_baltica_S30_bc25__testmultiplegenomes.RAST.CDS.2780 or Shewanella_baltica_S30_bc25__testmultiplegenomes.RAST.CDS.4239 or Shewanella_baltica_S30_bc25__testmultiplegenomes.RAST.CDS.4240.
- Malonyl-acyl-carrierprotein- + Acetyl-ACP => CO2 + Acetoacetyl-ACP + ACP in the cytosol_0. Acyl acyl carrier protein malonyl acyl carrier protein C acyltransferase decarboxylating (EC 2.3.1.179, 2.3.1.180, 2.3.1.41), encoded by Shewanella_baltica_S30_bc25__testmultiplegenomes.RAST.CDS.1698 or Shewanella_baltica_S30_bc25__testmultiplegenomes.RAST.CDS.1607 or Shewanella_baltica_S30_bc25__testmultiplegenomes.RAST.CDS.4254 or Shewanella_baltica_S30_bc25__testmultiplegenomes.RAST.CDS.2779 or Shewanella_baltica_S30_bc25__testmultiplegenomes.RAST.CDS.4251 or Shewanella_baltica_S30_bc25__testmultiplegenomes.RAST.CDS.4237.
- NADP + (R)-3-Hydroxybutanoyl-[acyl-carrier protein] <=> NADPH + Acetoacetyl-ACP in the cytosol_0. (3R)-3-Hydroxybutanoyl-[acyl-carrier protein]:NADP+ oxidoreductase (EC 1.1.1.100, 2.3.1.85, 2.3.1.86), encoded by Shewanella_baltica_S30_bc25__testmultiplegenomes.RAST.CDS.4253 or Shewanella_baltica_S30_bc25__testmultiplegenomes.RAST.CDS.2781.
- Acetyl-CoA + Malonyl-acyl-carrierprotein- => CoA + CO2 + Acetoacetyl-ACP in the cytosol_0. FabH (EC 2.3.1.180), encoded by Shewanella_baltica_S30_bc25__testmultiplegenomes.RAST.CDS.1712 or Shewanella_baltica_S30_bc25__testmultiplegenomes.RAST.CDS.2783.
- Decanoyl-ACP + Malonyl-acyl-carrierprotein- => CO2 + 3-oxododecanoyl-acp + ACP in the cytosol_0. Decanoyl acyl carrier protein malonyl acyl carrier protein C acyltransferase decarboxylating (EC 2.3.1.179, 2.3.1.180, 2.3.1.41), encoded by Shewanella_baltica_S30_bc25__testmultiplegenomes.RAST.CDS.1698 or Shewanella_baltica_S30_bc25__testmultiplegenomes.RAST.CDS.1607 or Shewanella_baltica_S30_bc25__testmultiplegenomes.RAST.CDS.2779 or Shewanella_baltica_S30_bc25__testmultiplegenomes.RAST.CDS.4251 or Shewanella_baltica_S30_bc25__testmultiplegenomes.RAST.CDS.4237.
- NADP + D-3-Hydroxydodecanoyl-[acp] <=> NADPH + 3-oxododecanoyl-acp in the cytosol_0. (3R)-3-Hydroxydodecanoyl-[acyl-carrier-protein]:NADP+ oxidoreductase (EC 1.1.1.100, 2.3.1.85, 2.3.1.86), encoded by Shewanella_baltica_S30_bc25__testmultiplegenomes.RAST.CDS.2781.
- Dodecanoyl-ACP + Malonyl-acyl-carrierprotein- => CO2 + 3-oxotetradecanoyl-acp + ACP in the cytosol_0. dodecanoyl acyl carrier protein malonyl acyl carrier protein C acyltransferase decarboxylating (EC 2.3.1.179, 2.3.1.180, 2.3.1.41), encoded by Shewanella_baltica_S30_bc25__testmultiplegenomes.RAST.CDS.1698 or Shewanella_baltica_S30_bc25__testmultiplegenomes.RAST.CDS.1607 or Shewanella_baltica_S30_bc25__testmultiplegenomes.RAST.CDS.2779 or Shewanella_baltica_S30_bc25__testmultiplegenomes.RAST.CDS.4251 or Shewanella_baltica_S30_bc25__testmultiplegenomes.RAST.CDS.4237.
- NADP + HMA <=> NADPH + 3-oxotetradecanoyl-acp in the cytosol_0. 3R 3 Hydroxytetradecanoyl acyl carrier protein NADP plus oxidoreductase (EC 1.1.1.100, 2.3.1.85, 2.3.1.86), encoded by Shewanella_baltica_S30_bc25__testmultiplegenomes.RAST.CDS.2781.
- Myristoyl-ACP + Malonyl-acyl-carrierprotein- => CO2 + 3-oxohexadecanoyl-acp + ACP in the cytosol_0. Tetradecanoyl acyl carrier protein malonyl acyl carrier protein C acyltransferase decarboxylating (EC 2.3.1.179, 2.3.1.180, 2.3.1.41), encoded by Shewanella_baltica_S30_bc25__testmultiplegenomes.RAST.CDS.1698 or Shewanella_baltica_S30_bc25__testmultiplegenomes.RAST.CDS.1607 or Shewanella_baltica_S30_bc25__testmultiplegenomes.RAST.CDS.4254 or Shewanella_baltica_S30_bc25__testmultiplegenomes.RAST.CDS.2779 or Shewanella_baltica_S30_bc25__testmultiplegenomes.RAST.CDS.4251 or Shewanella_baltica_S30_bc25__testmultiplegenomes.RAST.CDS.4237.
- NADP + R-3-hydroxypalmitoyl-acyl-carrierprotein- <=> NADPH + 3-oxohexadecanoyl-acp in the cytosol_0. (3R)-3-Hydroxypalmitoyl-[acyl-carrier-protein]:NADP+ oxidoreductase (EC 1.1.1.100, 2.3.1.85, 2.3.1.86), encoded by Shewanella_baltica_S30_bc25__testmultiplegenomes.RAST.CDS.4253 or Shewanella_baltica_S30_bc25__testmultiplegenomes.RAST.CDS.2781.
- HMA <=> H2O + (2E)-Tetradecenoyl-[acp] in the cytosol_0. (3R)-3-Hydroxypalmitoyl-[acyl-carrier-protein] hydro-lyase (EC 2.3.1.85, 2.3.1.86, 4.2.1.59), encoded by Shewanella_baltica_S30_bc25__testmultiplegenomes.RAST.CDS.1802.
- NADH + 2 H+ + (2E)-Tetradecenoyl-[acp] => NAD + Myristoyl-ACP in the cytosol_0. Tetradecanoyl acyl carrier protein malonyl CoA C acyltransferasedecarboxylating oxoacyl and enoyl reducing (EC 1.3.1.9, 2.3.1.86), encoded by Shewanella_baltica_S30_bc25__testmultiplegenomes.RAST.CDS.2905.
- NADP + (R)-3-Hydroxydecanoyl-[acyl-carrier protein] <=> NADPH + H+ + 3-oxodecanoyl-acp in the cytosol_0. (3R)-3-Hydroxydecanoyl-[acyl-carrier-protein]:NADP+ oxidoreductase (EC 1.1.1.100, 2.3.1.85, 2.3.1.86), encoded by Shewanella_baltica_S30_bc25__testmultiplegenomes.RAST.CDS.4253 or Shewanella_baltica_S30_bc25__testmultiplegenomes.RAST.CDS.2781.
- D-3-Hydroxyhexanoyl-[acp] <=> H2O + (2E)-Hexenoyl-[acp] in the cytosol_0. (3R)-3-Hydroxybutanoyl-[acyl-carrier-protein] hydro-lyase (EC 2.3.1.85, 2.3.1.86, 4.2.1.58), encoded by Shewanella_baltica_S30_bc25__testmultiplegenomes.RAST.CDS.3061 or Shewanella_baltica_S30_bc25__testmultiplegenomes.RAST.CDS.1802.
- NADH + H+ + (2E)-Hexenoyl-[acp] => NAD + Hexanoyl-ACP in the cytosol_0. Hexanoyl acyl carrier protein malonyl CoA C acyltransferasedecarboxylating oxoacyl and enoyl reducing (EC 1.3.1.9, 2.3.1.86), encoded by Shewanella_baltica_S30_bc25__testmultiplegenomes.RAST.CDS.2905.
- ATP + CoA + Palmitate => PPi + AMP + H+ + Palmitoyl-CoA in the cytosol_0. Palmitate:CoA ligase (AMP-forming) (EC 6.2.1.3), encoded by Shewanella_baltica_S30_bc25__testmultiplegenomes.RAST.CDS.3538 or Shewanella_baltica_S30_bc25__testmultiplegenomes.RAST.CDS.81 or Shewanella_baltica_S30_bc25__testmultiplegenomes.RAST.CDS.4228 or Shewanella_baltica_S30_bc25__testmultiplegenomes.RAST.CDS.2574 or Shewanella_baltica_S30_bc25__testmultiplegenomes.RAST.CDS.1756.
- D-3-Hydroxydodecanoyl-[acp] <=> H2O + (2E)-Dodecenoyl-[acp] in the cytosol_0. (3R)-3-Hydroxybutanoyl-[acyl-carrier-protein] hydro-lyase (EC 2.3.1.85, 2.3.1.86, 4.2.1.58), encoded by Shewanella_baltica_S30_bc25__testmultiplegenomes.RAST.CDS.3061 or Shewanella_baltica_S30_bc25__testmultiplegenomes.RAST.CDS.1802.
- NADH + 2 H+ + (2E)-Dodecenoyl-[acp] => NAD + Dodecanoyl-ACP in the cytosol_0. Dodecanoyl acyl carrier protein malonyl CoA C acyltransferasedecarboxylating oxoacyl and enoyl reducing (EC 1.3.1.9, 2.3.1.86), encoded by Shewanella_baltica_S30_bc25__testmultiplegenomes.RAST.CDS.2905.
- ATP + Acetyl-CoA + H2CO3 => ADP + Phosphate + H+ + Malonyl-CoA in the cytosol_0. Acetyl-CoA:carbon-dioxide ligase (ADP-forming) (EC 6.4.1.2), encoded by Shewanella_baltica_S30_bc25__testmultiplegenomes.RAST.CDS.3771 or Shewanella_baltica_S30_bc25__testmultiplegenomes.RAST.CDS.3771.
- R-3-hydroxypalmitoyl-acyl-carrierprotein- <=> H2O + (2E)-Hexadecenoyl-[acp] in the cytosol_0. (3R)-3-Hydroxypalmitoyl-[acyl-carrier-protein] hydro-lyase (EC 2.3.1.85, 2.3.1.86, 4.2.1.61), encoded by Shewanella_baltica_S30_bc25__testmultiplegenomes.RAST.CDS.3061 or Shewanella_baltica_S30_bc25__testmultiplegenomes.RAST.CDS.1802.
- NADH + H+ + (2E)-Hexadecenoyl-[acp] => NAD + hexadecanoyl-acp in the cytosol_0. Hexadecanoyl acyl carrier protein malonyl CoA C acyltransferasedecarboxylating oxoacyl and enoyl reducing (EC 1.3.1.9, 2.3.1.86), encoded by Shewanella_baltica_S30_bc25__testmultiplegenomes.RAST.CDS.2905.
- (R)-3-Hydroxydecanoyl-[acyl-carrier protein] <=> H2O + H+ + (2E)-Decenoyl-[acp] in the cytosol_0. (3R)-3-Hydroxybutanoyl-[acyl-carrier-protein] hydro-lyase (EC 2.3.1.85, 2.3.1.86, 4.2.1.58), encoded by Shewanella_baltica_S30_bc25__testmultiplegenomes.RAST.CDS.1802.
- NADH + 2 H+ + (2E)-Decenoyl-[acp] => NAD + Decanoyl-ACP in the cytosol_0. Decanoyl acyl carrier protein malonyl CoA C acyltransferasedecarboxylating oxoacyl and enoyl reducing (EC 1.3.1.9, 2.3.1.86), encoded by Shewanella_baltica_S30_bc25__testmultiplegenomes.RAST.CDS.2905.
- (2E)-Decenoyl-[acp] <=> cis-3-Decenoyl-[acyl-carrier protein] in the cytosol_0. decenoyl-[acyl-carrier-protein] delta2-trans-delta3-cis-isomerase (EC 5.3.3.14), encoded by Shewanella_baltica_S30_bc25__testmultiplegenomes.RAST.CDS.1802 or Shewanella_baltica_S30_bc25__testmultiplegenomes.RAST.CDS.1802.